257309.4 (emmamglass/PATHGENN): beta-Alanine metabolism
Organism: Corynebacterium diphtheriae NCTC 13129
3 reactions and 6 genes.
The model file names no subsystems; reactions are grouped by the subsystem or pathway that their identifiers have in BiGG, VMH, KEGG or MetaCyc, so a group may be only a fragment of its pathway.
Gene identifiers with a prefix, such as dex:HWD60_13890, appear to be sequence matches in KEGG and can belong to other species.

1. 3-Hydroxypropionyl-CoA hydro-lyase, EC 4.2.1.116, 4.2.1.17
   3-Hydroxypropanoyl-CoA <=> H2O + Acrylyl-CoA  (cytosol)
   Genes: dex:HWD60_13890 or cdp:CD241_0797 or cdi:DIP0789

2. Propanoyl-Coa:(Acceptor) 2,3-Oxidoreductase, EC 1.3.99.3
   Acrylyl-CoA + FADH2 => FAD + Propionyl-CoA  (cytosol)
   Genes: boz:DBV39_08730

3. Pantoate:Beta-Alanine Ligase (Amp-Forming), EC 6.3.2.1
   beta-Alanine + ATP + Pantoate => PAN + PPi + AMP + 2 H+  (cytosol)
   Genes: cdi:DIP1993 or cdi:DIP2357